Cardiolipin Biosynthesis CL(a-13:0/a-15:0/18:0/i-21:0) (SMP0543364)

Organism: Bos taurus
Category: Metabolite Pathway / Metabolic
Propagated by homology from SMP0359480

Summary:
Cardiolipin (CL) is an important component of the inner mitochondrial membrane where it constitutes about 20% of the total lipid composition. It is essential for the optimal function of numerous enzymes that are involved in mitochondrial energy metabolism (Wikipedia). Cardiolipin biosynthesis occurs mainly in the mitochondria, but there also exists an alternative synthesis route for CDP-diacylglycerol that takes place in the endoplasmic reticulum. This second route may supplement this pathway. All membrane-localized enzymes are coloured dark green in the image. First, dihydroxyacetone phosphate (or glycerone phosphate) from glycolysis is used by the cytosolic enzyme glycerol-3-phosphate dehydrogenase [NAD(+)] to synthesize sn-glycerol 3-phosphate. Second, the mitochondrial outer membrane enzyme glycerol-3-phosphate acyltransferase esterifies an acyl-group to the sn-1 position of sn-glycerol 3-phosphate to form 1-acyl-sn-glycerol 3-phosphate (lysophosphatidic acid or LPA). Third, the enzyme 1-acyl-sn-glycerol-3-phosphate acyltransferase converts LPA into phosphatidic acid (PA or 1,2-diacyl-sn-glycerol 3-phosphate) by esterifying an acyl-group to the sn-2 position of the glycerol backbone. PA is then transferred to the inner mitochondrial membrane to continue cardiolipin synthesis. Fourth, magnesium-dependent phosphatidate cytidylyltransferase catalyzes the conversion of PA into CDP-diacylglycerol. Fifth, CDP-diacylglycerol--glycerol-3-phosphate 3-phosphatidyltransferase synthesizes phosphatidylglycerophosphate (PGP). Sixth, phosphatidylglycerophosphatase and protein-tyrosine phosphatase dephosphorylates PGP to form phosphatidylglycerol (PG). Last, cardiolipin synthase catalyzes the synthesis of cardiolipin by transferring a phosphatidyl group from a second CDP-diacylglycerol to PG. It requires a divalent metal cation cofactor.

References:
PMID 16305752, PMID 16276094, PMID 19393038